Reactions with no subsystem in Alistipes onderdonkii (metagenomic species pangenome msp_0032) (part 2 of 3)
Subsystem of Gut microbiome atlas model msp_0032, a genome-scale metabolic model of Alistipes onderdonkii (metagenomic species pangenome msp_0032). It holds 590 reactions.

- 2 S-Adenosyl-L-methionine + Phosphatidylglycerol dioctadec-11-enoyl -> 2 S-Adenosyl-homocysteine + 2 H+ + cyclopropane phosphatidylglycerol dioctadec-11,12-cyclo-anoyl in the cytosol. cyclopropane fatty acid synthase (Phosphatidylglycerol, n-C18:0) (EC 2.1.1.79), no gene assigned.
- H2O + Phosphatidylglycerol dioctadec-11-enoyl -> H+ + octadecenoate + 1-Acyl-sn-glycero-3-phosphoglycerol octadec-11-enoyl in the cytosol. Phospholipase A2 (phosphatidylglycerol, n-C18:1) (periplasm) (EC 3.1.1.4), no gene assigned.
- H2O + 1-Acyl-sn-glycero-3-phosphoglycerol octadec-11-enoyl -> H+ + Glycerophosphoglycerol + octadecenoate in the cytosol. Lysophospholipase L1 (2-acylglycerophosphoglycerol, n-C18:1) (periplasm) (EC 3.1.1.5), no gene assigned.
- Glycerol-3-phosphate + Palmitoyl-CoA -> CoA + 1-hexadecanoyl-sn-glycerol 3-phosphate in the cytosol. palmitoyl-glycerol-3-phosphate O-acyltransferase (EC 2.3.1.15), no gene assigned.
- Palmitoyl-CoA + 1-hexadecanoyl-sn-glycerol 3-phosphate -> CoA + 1,2-dihexadecanoyl-sn-glycerol 3-phosphate in the cytosol. palmitoyl-1-acylglycerol-3-phosphate O-acyltransferase (EC 2.3.1.51), no gene assigned.
- Glycerol-3-phosphate + Myristoyl-CoA -> CoA + 1-tetradecanoyl-sn-glycerol 3-phosphate in the cytosol. myristoyl-glycerol-3-phosphate O-acyltransferase (EC 2.3.1.15), no gene assigned.
- Myristoyl-CoA + 1-tetradecanoyl-sn-glycerol 3-phosphate -> CoA + 1,2-ditetradecanoyl-sn-glycerol 3-phosphate in the cytosol. myristoyl-1-acylglycerol-3-phosphate O-acyltransferase (EC 2.3.1.51), no gene assigned.
- H2O + 1-tetradec-7-enoyl-sn-glycerol 3-phosphate -> H+ + Glycerol-3-phosphate + tetradecenoate in the cytosol. Lysophospholipase L1 (2-acylglycerophosphotidate, n-C14:1) (periplasm) (EC 3.1.1.5), no gene assigned.
- CTP + 1,2-dioctadec-11-enoyl-sn-glycerol 3-phosphate <-> PPi + CDP-1,2-dioctadec-11-enoylglycerol in the cytosol. CDP-diacylglycerol synthetase (n-C18:1) (EC 2.7.7.41), no gene assigned.
- L-Serine + CDP-1,2-dioctadec-11-enoylglycerol -> CMP + H+ + phosphatidylserine dioctadec-11-enoyl in the cytosol. Phosphatidylserine syntase (n-C18:1) (EC 2.7.8.8), no gene assigned.
- 2 H+ + phosphatidylserine dioctadec-11-enoyl <-> CO2 + phosphatidylethanolamine dioctadec-11-enoyl in the cytosol. Phosphatidylserine decarboxylase (n-C18:1) (EC 4.1.1.65), no gene assigned.
- 2 S-Adenosyl-L-methionine + phosphatidylethanolamine dioctadec-11-enoyl -> 2 S-Adenosyl-homocysteine + 3 H+ + cyclopropane phosphatidylethanolamine dioctadec-11,12-cyclo-anoyl in the cytosol. cyclopropane fatty acid synthase (Phosphatidylethanolamine, n-C18:0) (EC 2.1.1.79), no gene assigned.
- H2O + phosphatidylethanolamine dioctadec-11-enoyl -> H+ + L-2-Lysophosphatidylethanolamine + octadecenoate in the cytosol. Phospholipase A2 (phosphatidylethanolamine, n-C18:1) (periplasm) (EC 3.1.1.4), no gene assigned.
- H2O + 1,2-dioctadec-11-enoyl-sn-glycerol 3-phosphate -> Phosphate + H+ + 1,2-Diacyl-sn-glycerol dioctadec-11-enoyl in the cytosol. Phosphatidate phosphatase (n-C18:1) (EC 3.1.3.4), no gene assigned.
- ATP + 1,2-Diacyl-sn-glycerol dioctadec-11-enoyl -> ADP + 1,2-dioctadec-11-enoyl-sn-glycerol 3-phosphate in the cytosol. diacylglycerol kinase (n-C18:1) (EC 2.7.1.107), no gene assigned.
- H2O + 1,2-dioctadec-11-enoyl-sn-glycerol 3-phosphate -> H+ + octadecenoate + 1-octadec-11-enoyl-sn-glycerol 3-phosphate in the cytosol. Phospholipase A2 (phosphatidate, n-C18:1) (periplasm) (EC 3.1.1.4), no gene assigned.
- CTP + 1,2-ditetradec-7-enoyl-sn-glycerol 3-phosphate <-> PPi + CDP-1,2-ditetradec-7-enoylglycerol in the cytosol. CDP-diacylglycerol synthetase (n-C14:1) (EC 2.7.7.41), no gene assigned.
- L-Serine + CDP-1,2-ditetradec-7-enoylglycerol -> CMP + H+ + phosphatidylserine ditetradec-7-enoyl in the cytosol. Phosphatidylserine syntase (n-C14:1) (EC 2.7.8.8), no gene assigned.
- 2 H+ + phosphatidylserine ditetradec-7-enoyl <-> CO2 + phosphatidylethanolamine ditetradec-7-enoyl in the cytosol. Phosphatidylserine decarboxylase (n-C14:1) (EC 4.1.1.65), no gene assigned.
- H2O + phosphatidylethanolamine ditetradec-7-enoyl -> H+ + tetradecenoate + 1-Acyl-sn-glycero-3-phosphoethanolamine tetradec-7-enoyl in the cytosol. Phospholipase A2 (phosphatidylethanolamine, n-C14:1) (periplasm) (EC 3.1.1.4), no gene assigned.
- H2O + 1-Acyl-sn-glycero-3-phosphoethanolamine tetradec-7-enoyl -> H+ + Glycerophosphoethanolamine + tetradecenoate in the cytosol. Lysophospholipase L1 (2-acylglycerophosphoethanolamine, n-C14:1) (periplasm) (EC 3.1.1.5), no gene assigned.
- H2O + 1,2-ditetradec-7-enoyl-sn-glycerol 3-phosphate -> Phosphate + H+ + 1,2-Diacyl-sn-glycerol ditetradec-7-enoyl in the cytosol. Phosphatidate phosphatase (n-C14:1) (EC 3.1.3.4), no gene assigned.
- ATP + 1,2-Diacyl-sn-glycerol ditetradec-7-enoyl -> ADP + 1,2-ditetradec-7-enoyl-sn-glycerol 3-phosphate in the cytosol. diacylglycerol kinase (n-C14:1) (EC 2.7.1.107), no gene assigned.
- H2O + 1,2-ditetradec-7-enoyl-sn-glycerol 3-phosphate -> H+ + tetradecenoate + 1-tetradec-7-enoyl-sn-glycerol 3-phosphate in the cytosol. Phospholipase A2 (phosphatidate, n-C14:1) (periplasm) (EC 3.1.1.4), no gene assigned.
- Dodecanoyl-ACP + 1-dodecanoyl-sn-glycerol 3-phosphate -> ACP + 1,2-didodecanoyl-sn-glycerol 3-phosphate in the cytosol. 1-tetradecanoyl-sn-glycerol 3-phosphate O-acyltransferase (n-C12:0) (EC 2.3.1.51), no gene assigned.
- CTP + 1,2-didodecanoyl-sn-glycerol 3-phosphate <-> PPi + CDP-1,2-didodecanoylglycerol in the cytosol. CDP-diacylglycerol synthetase (n-C12:0) (EC 2.7.7.41), no gene assigned.
- L-Serine + CDP-1,2-didodecanoylglycerol -> CMP + H+ + phosphatidylserine didodecanoyl in the cytosol. Phosphatidylserine syntase (n-C12:0) (EC 2.7.8.8), no gene assigned.
- 2 H+ + phosphatidylserine didodecanoyl <-> CO2 + phosphatidylethanolamine didodecanoyl in the cytosol. Phosphatidylserine decarboxylase (n-C12:0) (EC 4.1.1.65), no gene assigned.
- H2O + phosphatidylethanolamine didodecanoyl -> H+ + ddca + 1-Acyl-sn-glycero-3-phosphoethanolamine dodecanoyl in the cytosol. Phospholipase A2 (phosphatidylethanolamine, n-C12:0) (periplasm) (EC 3.1.1.4), no gene assigned.
- H2O + 1-Acyl-sn-glycero-3-phosphoethanolamine dodecanoyl -> H+ + Glycerophosphoethanolamine + ddca in the cytosol. Lysophospholipase L1 (2-acylglycerophosphoethanolamine, n-C12:0) (periplasm) (EC 3.1.1.5), no gene assigned.
- H2O + 1,2-didodecanoyl-sn-glycerol 3-phosphate -> Phosphate + H+ + 1,2-Diacyl-sn-glycerol didodecanoyl in the cytosol. Phosphatidate phosphatase (n-C12:0) (EC 3.1.3.4), no gene assigned.
- ATP + 1,2-Diacyl-sn-glycerol didodecanoyl -> ADP + 1,2-didodecanoyl-sn-glycerol 3-phosphate in the cytosol. diacylglycerol kinase (n-C12:0) (EC 2.7.1.107), no gene assigned.
- H2O + 1,2-didodecanoyl-sn-glycerol 3-phosphate -> H+ + ddca + 1-dodecanoyl-sn-glycerol 3-phosphate in the cytosol. Phospholipase A2 (phosphatidate, n-C12:0) (periplasm) (EC 3.1.1.4), no gene assigned.
- H2O + 1-dodecanoyl-sn-glycerol 3-phosphate -> H+ + Glycerol-3-phosphate + ddca in the cytosol. Lysophospholipase L1 (2-acylglycerophosphotidate, n-C12:0) (periplasm) (EC 3.1.1.5), no gene assigned.
- L-Serine + CDP-1,2-dioctadecanoylglycerol -> CMP + H+ + phosphatidylserine dioctadecanoyl in the cytosol. Phosphatidylserine syntase (n-C18:0) (EC 2.7.8.8), no gene assigned.
- 2 H+ + phosphatidylserine dioctadecanoyl <-> CO2 + phosphatidylethanolamine dioctadecanoyl in the cytosol. Phosphatidylserine decarboxylase (n-C18:0) (EC 4.1.1.65), no gene assigned.
- 15 NADPH + Acetyl-CoA + 22 H+ + 8 Malonyl-CoA -> 7 H2O + 15 NADP + 9 CoA + 8 CO2 + octadecenoate in the cytosol. b-ketoacyl synthetase (n-C18:1) (EC 2.3.1.41), no gene assigned.
- 11 NADPH + 16 H+ + 6 Malonyl-CoA + Isobutyryl-CoA <-> 5 H2O + 11 NADP + 7 CoA + 6 CO2 + Fatty acid (Iso-C16:1) in the cytosol. b-ketoacyl synthetase (Iso-C16:1) (EC 2.3.1.41), no gene assigned.
- ATP + CoA + Fatty acid (Iso-C16:1) -> PPi + AMP + Iso-C16:1 CoA in the cytosol. fatty-acid--CoA ligase (Iso-C16:1) (EC 6.2.1.3), no gene assigned.
- 13 NADPH + Acetyl-CoA + 19 H+ + 7 Malonyl-CoA -> 6 H2O + 13 NADP + 8 CoA + 7 CO2 + hexadecenoate in the cytosol. b-ketoacyl synthetase (n-C16:1) (EC 2.3.1.41), no gene assigned.
- 11 NADPH + 16 H+ + 6 Malonyl-CoA + Isovaleryl-CoA <-> 5 H2O + 11 NADP + 7 CoA + 6 CO2 + Fatty acid (Iso-C17:1) in the cytosol. b-ketoacyl synthetase (Iso-C17:1) (EC 2.3.1.41), no gene assigned.
- ATP + CoA + Fatty acid (Iso-C17:1) -> PPi + AMP + Iso-C17:1 CoA in the cytosol. fatty-acid--CoA ligase (Iso-C17:1) (EC 6.2.1.3), no gene assigned.
- Acetyl-CoA + Heparan sulfate alpha-D-glucosaminide <-> CoA + Heparan sulfate N-acetyl-alpha-D-glucosaminide in the cytosol. Acetyl-CoA:heparan-alpha-D-glucosaminide N-acetyltransferase (EC 2.3.1.78), no gene assigned.
- Acetyl-CoA + D-Glucose -> CoA + 6-Acetyl-D-glucose in the cytosol. D-glucose O-acetyltransferase (EC 2.3.1.79), no gene assigned.
- Acetyl-CoA + Spermidine -> CoA + H+ + N8-Acetylspermidine in the cytosol. Spermidine acetyltransferase (N8) (EC 2.3.1.57), no gene assigned.
- 2 Acetyl-CoA + Spermine -> 2 CoA + 2 H+ + N1,N12-Diacetylspermine in the cytosol. Spermidine acetyltransferase (spermine) (EC 2.3.1.57), no gene assigned.
- Acetyl-CoA + Phosphinothricin <-> CoA + N-Acetylphinothricin in the cytosol. acetyl-CoA:phosphinothricin N-acetyltransferase (EC 2.3.1.183), no gene assigned.
- H2O + Glycodeoxycholate <-> Glycine + Deoxycholate in the cytosol. Glycodeoxycholate amidohydrolase (EC 3.5.1.24), no gene assigned.
- H2O + L-Prolinylglycine <-> Glycine + L-Proline in the cytosol. aminopeptidase (pro-gly) (EC 3.4.11.2), no gene assigned.
- Glycine + H+ + Lipoamide <-> CO2 + S-aminomethyldihydrolipoamide in the cytosol. glycine-cleavage complex (lipoamide), mitochondrial (EC 1.4.4.2), no gene assigned.
- Tetrahydrofolate + S-aminomethyldihydrolipoamide <-> NH3 + 5-10-Methylenetetrahydrofolate + Dihydrolipoamide in the cytosol. glycine-cleavage system (lipoamide) irreversible, mitochondrial (EC 2.1.2.10), no gene assigned.
- 5-10-Methylenetetrahydrofolate + FADH2 <-> FAD + 5-Methyltetrahydrofolate in the cytosol. 5-Methyltetrahyfrofolate:(acceptor) oxidoreductase (EC 1.5.1.20, 1.7.99.5), no gene assigned.
- 5-10-Methylenetetrahydrofolate + dUMP + FMNH2 <-> FMN + Tetrahydrofolate + dTMP in the cytosol. TMDSf (EC 2.1.1.45), no gene assigned.
- CoA + Pyruvate + FMN + H+ -> CO2 + Acetyl-CoA + FMNH2 in the cytosol. PDH2 (EC 1.2.7.1), no gene assigned.
- NAD + Tetrahydrofolate -> NADH + 3 H+ + Folate in the cytosol. 5,6,7,8-Tetrahydrofolate:NAD+ oxidoreductase (EC 1.5.1.3), no gene assigned.
- NADP + Tetrahydrofolate -> NADPH + 3 H+ + Folate in the cytosol. 5,6,7,8-Tetrahydrofolate:NADP+ oxidoreductase (EC 1.5.1.3), no gene assigned.
- NAD + Dihydrolipoamide <-> NADH + H+ + Lipoamide in the cytosol. Dihydrolipoamide:NAD+ oxidoreductase (EC 1.8.1.4), no gene assigned.
- Glycine + H+ + L-Cysteine + D-Xylulose5-phosphate + O-Acetyl-L-homoserine -> 3 H2O + CO2 + NH3 + Pyruvate + Acetate + GABA + 4-Methyl-5--2-phosphoethyl-thiazole in the cytosol. thiazole phosphate synthesis (xylulose 5-phosphate), yeast-specific, no gene assigned.
- H2O + Cystathionine <-> NH3 + Pyruvate + Homocysteine in the cytosol. Cystathionine L-homocysteine-lyase (deaminating) (EC 4.4.1.8), no gene assigned.
- Pyruvate + L-2,4-Diaminobutyrate <-> L-Alanine + L-Aspartate4-semialdehyde in the cytosol. L-2,4-Diaminobutanoate:pyruvate aminotransferase (EC 2.6.1.46), no gene assigned.
- H2O + N-Acetylmuramoyl-Ala <-> L-Alanine + N-Acetyl-D-muramoate in the cytosol. N-Acetylmuramoyl-Ala amidohydrolase (EC 3.5.1.28), no gene assigned.
- H2O + N-Acetylmuramoyl-Ala <-> L-Alanine + N-Acetylmuramate in the cytosol. N-Acetylmuramoyl-Ala amidohydrolase (EC 3.5.1.28), no gene assigned.
- TPP + ALCTT <-> Pyruvate + 2-Hydroxyethyl-ThPP in the cytosol. 2-Acetolactate pyruvate-lyase (carboxylating) (EC 2.2.1.6), no gene assigned.
- CoA + Pyruvate + Oxidizedferredoxin -> CO2 + Acetyl-CoA + H+ + Reducedferredoxin in the cytosol. rxn05938 (EC 1.2.7.1), no gene assigned.
- NADP + H+ + Reducedferredoxin <-> NADPH + Oxidizedferredoxin in the cytosol. Ferredoxin:NADP+ oxidoreductase (EC 1.18.1.2), no gene assigned.
- CO2 + H+ + Succinyl-CoA + Reducedferredoxin <-> CoA + 2-Oxoglutarate + Oxidizedferredoxin in the cytosol. 2-oxoglutarate synthase (rev) (EC 1.2.7.3), no gene assigned.
- 2-Oxoglutarate + 4-Hydroxy-L-glutamate <-> L-Glutamate + 4-Hydroxy-2-oxoglutarate in the cytosol. 4-Hydroxy-L-glutamate:2-oxoglutarate aminotransferase (EC 2.6.1.23, 2.6.1.1), no gene assigned.
- ATP + L-Glutamate + 10-Formyltetrahydrofolate -> ADP + Phosphate + H+ + 10-Formyl-THF-L-glutamate in the cytosol. 10-Formyltetrahydrofolate:L-glutamate ligase (ADP-forming) (EC 6.3.2.12, 6.3.2.17), no gene assigned.
- ATP + L-Glutamate + 10-Formyl-THF-L-glutamate -> ADP + Phosphate + H+ + 10-Formyl-THF-polyglutamate in the cytosol. 10-Formyltetrahydrofolyl L-glutamate:L-glutamate gamma-ligase (EC 6.3.2.17), no gene assigned.
- NADH + 2-Oxoglutarate + H+ -> NAD + 2-Hydroxyglutarate in the cytosol. rxn11732 (EC 1.1.1.95), no gene assigned.
- CoA + 2-Oxobutyrate + Oxidizedferredoxin <-> CO2 + H+ + Propionyl-CoA + Reducedferredoxin in the cytosol. 2-oxobutanoate:ferredoxin 2-oxidoreductase (CoA-propionylating) (EC 1.2.7.1, 1.2.7.2), no gene assigned.
- CO2 + H+ + S-2-(Indol-3-yl)acetyl-CoA + Reducedferredoxin -> CoA + Indolepyruvate + Oxidizedferredoxin in the cytosol. 3-(indol-3-yl)pyruvate:ferredoxin oxidoreductase (EC 1.2.7.8), no gene assigned.
- Pyruvate + H+ + Protein N-pros-phosphohistidine -> Phosphoenolpyruvate + Protein histidine in the cytosol. Phosphoenolpyruvate:protein-L-histidine N-pros-phosphotransferase (EC 2.7.3.9), no gene assigned.
- Phosphoenolpyruvate + CDP -> Pyruvate + CTP in the cytosol. CTP:pyruvate O2-phosphotransferase (EC 2.7.1.40), no gene assigned.
- Pyruvate + dCTP <-> Phosphoenolpyruvate + dCDP in the cytosol. rxn90004 (EC 2.7.1.40), no gene assigned.
- UDP + Phosphoenolpyruvate -> Pyruvate + UTP in the cytosol. UTP:pyruvate O2-phosphotransferase (EC 2.7.1.40), no gene assigned.
- Pyruvate + TTP <-> Phosphoenolpyruvate + dTDP in the cytosol. rxn90005 (EC 2.7.1.40), no gene assigned.
- Phosphoenolpyruvate + IDP -> Pyruvate + ITP in the cytosol. ITP:pyruvate O2-phosphotransferase (EC 2.7.1.40), no gene assigned.
- D-Glucose + ITP -> D-glucose-6-phosphate + IDP in the cytosol. ITP:D-hexose 6-phosphotransferase (EC 2.7.1.1), no gene assigned.
- D-glucose-6-phosphate <-> D-fructose-6-phosphate in the cytosol. D-Glucose-6-phosphate ketol-isomerase (EC 5.3.1.9), no gene assigned.
- NAD + D-mannitol-1-phosphate <-> NADH + H+ + D-fructose-6-phosphate in the cytosol. D-Mannitol-1-phosphate:NAD+ 5-oxidoreductase (EC 1.1.1.17), no gene assigned.
- PPi + D-fructose-6-phosphate -> Phosphate + H+ + D-fructose-1,6-bisphosphate in the cytosol. Pyrophosphate:D-fructose-6-phosphate 1-phosphotransferase (EC 2.7.1.90), no gene assigned.
- CTP + D-fructose-6-phosphate -> CDP + D-fructose-1,6-bisphosphate in the cytosol. CTP:D-fructose-6-phosphate 1-phosphotransferase (EC 2.7.1.11), no gene assigned.
- UTP + D-fructose-6-phosphate -> UDP + D-fructose-1,6-bisphosphate in the cytosol. UTP:D-fructose-6-phosphate 1-phosphotransferase (EC 2.7.1.11), no gene assigned.
- ITP + D-fructose-6-phosphate -> IDP + D-fructose-1,6-bisphosphate in the cytosol. ITP:D-fructose-6-phosphate 1-phosphotransferase (EC 2.7.1.11), no gene assigned.
- ITP + D-Hexose <-> IDP + D-Hexose 6-phosphate in the cytosol. ITP:D-hexose 6-phosphotransferase (EC 2.7.1.1), no gene assigned.
- AMP + ITP <-> ADP + IDP in the cytosol. adentylate kinase (ITP) (EC 2.7.4.3), no gene assigned.
- D-mannose-6-phosphate <-> D-fructose-6-phosphate in the cytosol. D-Mannose-6-phosphate ketol-isomerase (EC 5.3.1.8), no gene assigned.
- ITP + D-Fructose -> D-fructose-6-phosphate + IDP in the cytosol. ITP:D-hexose 6-phosphotransferase (EC 2.7.1.1), no gene assigned.
- ITP + D-Mannose -> IDP + D-mannose-6-phosphate in the cytosol. ITP:D-hexose 6-phosphotransferase (EC 2.7.1.1), no gene assigned.
- ITP + Sedoheptulose7-phosphate -> IDP + Sedoheptulose 1,7-bisphosphate in the cytosol. ITP:Sedoheptulose 7-phosphate 1-phosphotransferase (EC 2.7.1.11), no gene assigned.
- ITP + GLUM -> IDP + D-Glucosamine phosphate in the cytosol. ITP:D-hexose 6-phosphotransferase (EC 2.7.1.1), no gene assigned.
- ITP + Sorbitol -> IDP + Sorbitol 6-phosphate in the cytosol. ITP:D-hexose 6-phosphotransferase (EC 2.7.1.1), no gene assigned.
- H2O + Phosphoenolpyruvate + N-Acyl-D-mannosamine 6-phosphate -> Phosphate + H+ + N-Acylneuraminate 9-phosphate in the cytosol. N-Acylneuraminate 9-phosphate pyruvate-lyase (EC 2.5.1.57), no gene assigned.
- UTP + Sedoheptulose7-phosphate -> UDP + Sedoheptulose 1,7-bisphosphate in the cytosol. UTP:Sedoheptulose 7-phosphate 1-phosphotransferase (EC 2.7.1.11), no gene assigned.
- UTP + N-Acetyl-D-glucosamine1-phosphate <-> PPi + UDP-N-acetyl-D-galactosamine in the cytosol. UDP-N-acetylglucosamine diphosphorylase (EC 2.7.7.23), no gene assigned.
- UDP-N-acetyl-D-galactosamine + D-Glucuronyl-N-acetyl-1,3-beta-D-galactosaminylproteoglycan <-> UDP + N-Acetyl-beta-D-galactosaminyl-1,4-beta-D-glucuronyl-N-acetyl-1,3- beta-D-galactosaminylproteoglycan in the cytosol. UDP-N-acetyl-D-galactosamine:D-glucuronyl-N-acetyl-1,3-beta-D- (EC 2.4.1.175), no gene assigned.
- H2O + UDP-N-acetyl-D-galactosamine -> UMP + N-Acetyl-D-galactosamine 1-phosphate in the cytosol. UDP-N-acetyl-D-galactosamine pyrophosphohydrolase (periplasm) (EC 3.6.1.45), no gene assigned.
- Undecaprenylphosphate + UDP-N-acetylmuramoyl-L-alanyl-D-glutamyl-L-lysyl-D-alanyl-D-alanine <-> UMP + N-acetylmuramoyl-L-alanyl-D-glutamyl-L-lysyl-D-alanyl-D-alanine-diphosphoundecaprenol in the cytosol. UDPMurAc(oyl-L-Ala-D-gamma-Glu-L-Lys-D-Ala-D-Ala):undecaprenyl- (EC 2.7.8.13), no gene assigned.
- UDP-N-acetylglucosamine + N-acetylmuramoyl-L-alanyl-D-glutamyl-L-lysyl-D-alanyl-D-alanine-diphosphoundecaprenol <-> UDP + Undecaprenyl-diphospho-N-acetylmuramoyl-(N-acetylglucosamine)-L-alanyl-D-glutamyl-L-lysyl-D-alanyl-D-alanine in the cytosol. UDP-N-acetylglucosamine-N-acetylmuramyl-(pentapeptide)pyrophosphoryl-undecaprenol N-acetylglucosamine transferase (EC 2.4.1.227), no gene assigned.
- ATP + NH3 + Undecaprenyl-diphospho-N-acetylmuramoyl-(N-acetylglucosamine)-L-alanyl-D-glutamyl-L-lysyl-D-alanyl-D-alanine -> ADP + Phosphate + H+ + Undecaprenyl-diphospho-N-acetylmuramoyl-(N-acetylglucosamine)-L-alanyl-D-glutaminyl-L-lysyl-D-alanyl-D-alanine in the cytosol. Undecaprenyl-diphospho-N-acetylmuramoyl-(N-acetylglucosamine)- (EC 6.3.1.2), no gene assigned.
- H2O + N-Acetyl-D-galactosamine 1-phosphate -> Phosphate + H+ + N-Acetyl-D-chondrosamine in the cytosol. N-acetyl-D-galactosamine 1-phosphatase (periplasm) (EC 3.1.3.10), no gene assigned.
- CTP + Sedoheptulose7-phosphate -> CDP + Sedoheptulose 1,7-bisphosphate in the cytosol. CTP:Sedoheptulose 7-phosphate 1-phosphotransferase (EC 2.7.1.11), no gene assigned.
- CTP + N-Acylneuraminate -> PPi + CMP-N-acylneuraminate in the cytosol. CTP:N-acylneuraminate cytidylyltransferase (EC 2.7.7.43), no gene assigned.
- CTP + flavodoxin (reduced) <-> H2O + dCTP + flavodoxin (oxidized) in the cytosol. ribonucleoside-triphosphate reductase (CTP) (flavodoxin), no gene assigned.
- NADPH + H+ + flavodoxin (oxidized) <-> NADP + flavodoxin (reduced) in the cytosol. flavodoxin reductase (NADPH) (EC 1.18.1.2), no gene assigned.
- ATP + flavodoxin (reduced) <-> H2O + dATP + flavodoxin (oxidized) in the cytosol. ribonucleoside-triphosphate reductase (ATP) (flavodoxin), no gene assigned.
- H+ + dATP + 3-Phosphoglycerate <-> dADP + 1,3-Bisphospho-D-glycerate in the cytosol. rxn90003 (EC 2.7.2.3), no gene assigned.
- H+ + 3-Phosphoglycerate + dGTP <-> 1,3-Bisphospho-D-glycerate + dGDP in the cytosol. rxn90002 (EC 2.7.2.3), no gene assigned.
- CTP + L-Cysteine + 4-phosphopantothenate -> Phosphate + H+ + CDP + (R)-4'-Phosphopantothenoyl-L-cysteine in the cytosol. phosphopantothenate-cysteine ligase (EC 6.3.2.5), no gene assigned.
- 2-Oxobutyrate + 2-Hydroxyethyl-ThPP -> TPP + 2-Aceto-2-hydroxybutanoate in the cytosol. (S)-2-Aceto-2-hydroxybutanoate pyruvate-lyase (carboxylating) (EC 2.2.1.6), no gene assigned.
- TPP + D-Xylulose5-phosphate <-> Glyceraldehyde3-phosphate + 2-(1,2-Dihydroxyethyl)-TPP in the cytosol. D-xylulose-5-phosphate:thiamin diphosphate (EC 2.2.1.1, 2.2.1.3), no gene assigned.
- TPP + Sedoheptulose7-phosphate <-> ribose-5-phosphate + 2-(1,2-Dihydroxyethyl)-TPP in the cytosol. D-Sedoheptulose-7-phosphate:thiamin diphosphate (EC 2.2.1.1), no gene assigned.
- L-Proline + Ubiquinone-8 -> H+ + 1-Pyrroline-5-carboxylate + Ubiquinol-8 in the cytosol. proline oxidase (EC 1.5.1.2), no gene assigned.
- H2O + Taurodeoxycholate <-> Taurine + Deoxycholate in the cytosol. Taurodeoxycholate amidohydrolase (EC 3.5.1.24), no gene assigned.
- S-Adenosyl-L-methionine + L-Tryptophan -> S-Adenosyl-homocysteine + H+ + Abrine in the cytosol. S-Adenosyl-L-methionine:L-tryptophan 2-C-methyltransferase (EC 2.1.1.106), no gene assigned.
- ATP + D-Fructose -> ADP + D-fructose-6-phosphate in the cytosol. ATP:D-fructose 6-phosphotransferase (EC 2.7.1.1, 2.7.1.4), no gene assigned.
- NADP + trans-1,2-Dihydrobenzene-1,2-diol -> NADPH + H+ + Catechol in the cytosol. trans-1,2-dihydrobenzene-1,2-diol:NADP+ oxidoreductase (EC 1.3.1.20), no gene assigned.
- H2O + cellobiose 6-phoshate -> D-Glucose + D-glucose-6-phosphate in the cytosol. 6-Phospho-beta-D-glucosyl-(1,4)-D-gluxose glucohydrolase (EC 3.2.1.86), no gene assigned.
- Maltose + Maltohexaose <-> D-Glucose + Maltoheptaose in the cytosol. Amylomaltase (maltohexaose) (EC 2.4.1.25), no gene assigned.
- ATP + D-Glucose -> ADP + beta-D-Glucose 6-phosphate in the cytosol. Glucokinase (EC 2.7.1.2), no gene assigned.
- H2O + alpha-Methyl-D-glucoside <-> D-Glucose + Methanol in the cytosol. beta-glucosidase (methyl-alpha-D-glucoside) (EC 3.2.1.21), no gene assigned.
- H2O + beta-Methylglucoside <-> D-Glucose + Methanol in the cytosol. beta-glucosidase (EC 3.2.1.21), no gene assigned.
- H2O2 + Methanol -> 2 H2O + Formaldehyde in the cytosol. Hydorogen-peroxide:hydrogen-peroxide oxidoreductase (EC 1.11.1.6, 1.11.1.7), no gene assigned.
- H2O + Protein glutamate methyl ester <-> H+ + Methanol + Protein glutamate in the cytosol. Protein-L-glutamate-O4-methyl-ester acylhydrolase (EC 3.1.1.61), no gene assigned.
- S-Adenosyl-L-methionine + Protein glutamate -> S-Adenosyl-homocysteine + Protein glutamate methyl ester in the cytosol. S-Adenosyl-L-methionine:protein-L-glutamate O-methyltransferase (EC 2.1.1.80), no gene assigned.
- H2O + Glycerophosphodiester -> Alcohol + Glycerol-3-phosphate in the cytosol. Glycerophosphodiester glycerophosphohydrolase (EC 3.1.4.46), no gene assigned.
- H2O + Alcohol + R-S-S-R -> 2 RSH + ROOH in the cytosol. thiol-containing-reductant:hydroperoxide oxidoreductase (EC 1.11.1.15), no gene assigned.
- 2 RSH + ROOH <-> H2O + ROH + R-S-S-R in the cytosol. thiol-containing-reductant:hydroperoxide oxidoreductase (EC 1.11.1.15), no gene assigned.
- H2O + Glycerone-phosphate -> Phosphate + H+ + Glycerone in the cytosol. Glycerone phosphate phosphohydrolase (alkaline optimum) (EC 3.1.3.1), no gene assigned.
- 2 S + Dethiobiotin -> BIOT + H2S in the cytosol. Dethiobiotin:sulfur sulfurtransferase (EC 2.8.1.6), no gene assigned.
- ATP + H+ + BIOT + Apo-[acetyl-CoA carboxylase] -> PPi + AMP + Holo-[acetyl-CoA carboxylase] in the cytosol. Biotin:apo-[acetyl-CoA:carbondioxide ligase (ADP-forming)] ligase (EC 6.3.4.15), no gene assigned.
- 2 S-Adenosyl-L-methionine + 2 H2S + Protein N6-(octanoyl)lysine -> 2 L-Methionine + 2 5'-Deoxyadenosine + Protein N6-(lipoyl)lysine in the cytosol. protein N6-(octanoyl)lysine:sulfur sulfurtransferase (EC 2.8.1.8), no gene assigned.
- S-Adenosyl-L-methionine + Dihydroflavodoxin + [Formate C-acetyltransferase]-glycine <-> L-Methionine + 5'-Deoxyadenosine + Flavodoxin semiquinone + [Formate C-acetyltransferase]-glycin-2-yl radical in the cytosol. Formate acetyltransferase-glycine (EC 1.97.1.4), no gene assigned.
- H2O + L-Methionine + trdox <-> trdrd + L-Methionine (S)-S-oxide in the cytosol. L-methionine:thioredoxin-disulfide S-oxidoreductase (EC 1.8.4.11, 1.8.4.13), no gene assigned.
- APS + trdrd -> AMP + Sulfite + trdox in the cytosol. APSPTi (EC 1.8.4.10), no gene assigned.
- H2O + trdox + Peptide-L-methionine <-> trdrd + Peptide-L-methionine (S)-S-oxide in the cytosol. peptide-L-methionine:thioredoxin-disulfide S-oxidoreductase (EC 1.8.4.11), no gene assigned.
- H2S2O3 + O-Acetyl-L-serine + trdrd -> Acetate + Sulfite + L-Cysteine + trdox in the cytosol. cysteine synthase (Thiosulfate) (EC 4.2.99.8, 2.5.1.47, 2.5.1.49), no gene assigned.
- H2O + trdox + Peptide-L-methionine <-> trdrd + Peptide-L-methionine (R)-S-oxide in the cytosol. peptide-methionine:thioredoxin-disulfide S-oxidoreductase (EC 1.8.4.12), no gene assigned.
- trdrd + Ribonucleoside diphosphate -> H2O + 2'-Deoxyribonucleoside diphosphate + trdox in the cytosol. 2'-Deoxyribonucleoside diphosphate:oxidized-thioredoxin (EC 1.17.4.1), no gene assigned.
- Ribonucleoside triphosphate + trdrd -> H2O + 2'-Deoxyribonucleoside triphosphate + trdox in the cytosol. 2'-Deoxyribonucleoside triphosphate:oxydized-thioredoxin (EC 1.17.4.2), no gene assigned.
- H2O + sn-glycero-3-Phospho-1-inositol -> Glycerol-3-phosphate + L-Inositol in the cytosol. sn-Glycero-3-phospho-1-inositol glycerophosphohydrolase (EC 3.1.4.44, 3.1.4.46), no gene assigned.
- H2O + Arylsulfate -> Sulfate + H+ + Phenol in the cytosol. Phenol sulfate sulfohydrolase (EC 3.1.6.1), no gene assigned.
- H2O + ATP + GTP + Sulfate -> Phosphate + PPi + GDP + APS in the cytosol. Sulfate adenyltransferase (EC 2.7.7.4), no gene assigned.
- H2O + S-Ribosylhomocysteine -> D-Ribose + Homocysteine in the cytosol. S-(5-deoxy-D-ribos-5-yl)-L-homocysteine homocysteine-lyase (EC 4.4.1.21), no gene assigned.
- Citrate <-> Isocitrate in the cytosol. citrate hydro-lyase (EC 4.2.1.3), no gene assigned.
- CELB <-> D-Glucosyl-D-mannose in the cytosol. Cellobiose 2-epimerase (EC 5.1.3.11), no gene assigned.
- H2O + alpha-D-Glucuronoside -> Alcohol + Glucuronate in the cytosol. alpha-D-Glucosiduronate glucuronohydrolase (EC 3.2.1.139), no gene assigned.
- 2 H2O + 6 H+ + Bilirubin-bisglucuronoside + Donor <-> 2 Glucuronate + D-Urobilinogen + Oxidized donor in the cytosol. Bilirubin beta-diglucuronide glucuronosohydrolase (EC 1.-.-.-, 3.2.1.31), no gene assigned.
- H2O + Lactose-6-phosphate -> Phosphate + H+ + LACT in the cytosol. Lactose 6-phosphate galactohydrolase (EC 3.2.1.23), no gene assigned.
- H2O + LACT -> D-Glucose + Galactose in the cytosol. Lactose galactohydrolase (EC 3.2.1.108, 3.2.1.23), no gene assigned.
- beta D-Galactose <-> Galactose in the cytosol. aldose-1-epimerase (EC 5.1.3.3), no gene assigned.
- NADH + H+ + 2-Butenoate -> NAD + Butyrate in the cytosol. butanoate:NAD+ delta2-oxidoreductase (EC 1.3.1.31), no gene assigned.
- H2O + N-Acetyl-O-acetylneuraminate -> Acetate + H+ + Neu5Ac in the cytosol. N-Acyl-O-acetylneuraminate O-acetylesterase (EC 3.1.1.53), no gene assigned.
- NADH + H+ + 3-Oxo-2-methylpropanoate -> NAD + 3-Hydroxyisobutyrate in the cytosol. 3-Hydroxy-2-methylpropanoate:NAD+ oxidoreductase (EC 1.1.1.31, 1.1.1.35), no gene assigned.
- Phosphate + H+ + Nebularine <-> Purine + Ribose 1-phosphate in the cytosol. Purine nucleoside:orthophosphate ribosyltransferase (EC 2.4.2.1), no gene assigned.
- NADPH + H+ + 5-Dehydroshikimate -> NADP + Shikimate in the cytosol. Shikimate:NADP+ 5-oxidoreductase (EC 1.1.1.25), no gene assigned.
- NADPH + H+ + Cholestenone -> NADP + 5alpha-Cholestan-3-one in the cytosol. 5alpha-cholestan-3-one:NADP+ delta7-oxidoreductase (EC 1.3.1.22), no gene assigned.
- 3 O2 + 2 3-Hydroxyanthranilate -> 3 H2O2 + Cinnavalininate in the cytosol. Hydorogen-peroxide:hydrogen-peroxide oxidoreductase (EC 1.11.1.6), no gene assigned.
- ATP + D-Hexose -> ADP + D-Hexose 6-phosphate in the cytosol. ATP:D-hexose 6-phosphotransferase (EC 2.7.1.1), no gene assigned.
- H2O + D-O-Phosphoserine -> Phosphate + H+ + D-Serine in the cytosol. D-O-Phosphoserine phosphohydrolase (EC 3.1.3.3), no gene assigned.
- ATP + Sorbitol -> ADP + Sorbitol 6-phosphate in the cytosol. ATP:D-hexose 6-phosphotransferase (EC 2.7.1.1), no gene assigned.
- H2O + NAD + 2-Propyn-1-al -> NADH + 2 H+ + Propynoate in the cytosol. 2-Propyn-1-al:NAD+ oxidoreductase (EC 1.2.1.3), no gene assigned.
- NADP + 7,8-Dihydrobiopterin <-> NADPH + H+ + Sepiapterin in the cytosol. 7,8-Dihydrobiopterin:NADP+ oxidoreductase (EC 1.1.1.153), no gene assigned.
- dTDPglucose <-> dTDP-galactose in the cytosol. dTDPglucose 4-epimerase (EC 5.1.3.2), no gene assigned.
- 2-Oxo-3-hydroxyisovalerate -> ALCTT in the cytosol. 2-Acetolactate methylmutase (EC 5.4.99.3, 1.1.1.86), no gene assigned.
- H2O + 3'-Ribonucleotide -> Phosphate + H+ + Ribonucleoside in the cytosol. 3'-Ribonucleotide phosphohydrolase (EC 3.1.3.6), no gene assigned.
- NADPH + H+ + Palmitoylglycerone phosphate -> NADP + 1-Palmitoylglycerol 3-phosphate in the cytosol. 1-Palmitoylglycerol-3-phosphate:NADP+ oxidoreductase (EC 1.1.1.101), no gene assigned.
- H2O + 2',3'-Cyclic nucleotide -> Nucleoside 3'-phosphate in the cytosol. Nucleoside-2',3'-cyclic-phosphate 3'-nucleotidohydrolase (EC 3.1.4.16), no gene assigned.
- H2O + Galactosylglycerol -> Glycerol + Galactose in the cytosol. Galactosylglycerol galactohydrolase (EC 3.2.1.23), no gene assigned.
- NAD + (S,S)-2,3-Butanediol <-> NADH + H+ + (S)-Acetoin in the cytosol. (S,S)-Butane-2,3-diol:NAD+ oxidoreductase (EC 1.1.1.76), no gene assigned.
- H2O + Digalactosylceramide -> Galactose + Cerebroside in the cytosol. Digalactosylceramide galactohydrolase (EC 3.2.1.22), no gene assigned.
- H+ + L-Glutaminyl-peptide -> NH3 + 5-Oxoprolyl-peptide in the cytosol. L-Glutaminyl-peptide gamma-gluramyltransferase (cyclizing) (EC 2.3.2.5), no gene assigned.
- H2O + Globoside -> N-Acetyl-D-chondrosamine + Trihexosylceramide in the cytosol. Trihexosylceramide N-acetylhexosaminohydrolase (EC 3.2.1.52), no gene assigned.
- 3-Phospho-D-erythronate <-> H2O + Phosphoenol-4-deoxy-3-tetrulosonate in the cytosol. 3-Phospho-D-erythronate hydro-lyase (EC 4.2.1.11), no gene assigned.
- NADP + Phosphate + L-Glutamate1-semialdehyde <-> NADPH + L-Glutamyl 1-phosphate in the cytosol. (S)-4-Amino-5-oxopentanoate:NADP+ 5-oxidoreductase (EC 1.2.1.41), no gene assigned.
- H2O + Glycoprotein N-acetyl-D-glucosaminyl-phospho-D-mannose -> N-Acetyl-D-glucosamine + Glycoprotein phospho-D-mannose in the cytosol. Glycoprotein-N-acetyl-D-glucosaminyl-phospho-D-mannose (EC 3.1.4.45), no gene assigned.
- UDP-galactose + N-Acetyllactosamine <-> UDP + alpha-D-Galactosyl-1,3-beta-D-galactosyl-1,4-N-acetyl-D-glucosamine in the cytosol. UDPgalactose:beta-D-galactosyl-1,4-N-acetyl-D-glucosamine (EC 2.4.1.87), no gene assigned.
- UDP-galactose + beta-D-Galactosyl-beta-1,4-N-acetyl-D-glucosaminylglycopeptide <-> UDP + alpha-D-Galactosyl-1,3-D-galactosylbeta-1,4-N-acetyglucosaminyl- glycopeptide in the cytosol. UDPgalactose:beta-D-galactosyl-beta-1,4-N-acetyl-D-glucosaminyl- (EC 2.4.1.87), no gene assigned.
- H2O + ATP + Selenomethionine <-> Phosphate + PPi + Se-Adenosylselenomethionine in the cytosol. ATP:L-methione S-adenosyltransferase (EC 2.5.1.6), no gene assigned.
- NADPH + H+ + GDP-4-oxo-L-rhamnose -> NADP + GDP-L-rhamnose in the cytosol. dTDP-6-deoxy-L-mannose:NADP+ 4-oxidoreductase (EC 1.1.1.133), no gene assigned.
- NAD + 5beta-Cholestane-3alpha,7alpha,26-triol <-> NADH + H+ + 3alpha,7alpha-Dihydroxy-5beta-cholestan-26-al in the cytosol. rxn03282 (EC 1.1.1.1), no gene assigned.
- H2O + NAD + 3alpha,7alpha-Dihydroxy-5beta-cholestan-26-al -> NADH + 2 H+ + 3alpha,7alpha-Dihydroxy-5beta-cholestanate in the cytosol. 3alpha,7alpha-Dihydroxy-5beta-cholestan-26-al:NAD+ oxidoreductase (EC 1.2.1.3), no gene assigned.
- ATP + Adenylylselenate <-> ADP + H+ + 3'-Phosphoadenylylselenate in the cytosol. ATP:adenylylsulfate 3'-phosphotransferase (EC 2.7.1.25), no gene assigned.
- H2O + Selenocystathionine <-> NH3 + 2-Oxobutyrate + Selenocysteine in the cytosol. Selenocystathionine Lysteine-lyase (deaminating) (EC 4.4.1.1), no gene assigned.
- H2O + Se-Adenosylselenohomocysteine <-> Adenosine + Selenohomocysteine in the cytosol. Se-Adenosylselenohomocysteine hydrolase (EC 3.3.1.1), no gene assigned.
- 2 H2O + 4 H+ + Bilirubin-bisglucuronoside -> 2 Glucuronate + D-Urobilinogen in the cytosol. Bilirubin beta-diglucuronide glucuronosohydrolase (EC 3.2.1.31), no gene assigned.
- ATP + NH3 + Undecaprenyl-diphospho-N-acetylmuramoyl--N-acetylglucosamine-L-ala-D-glu-meso-2-6-diaminopimeloyl-D-ala-D-ala -> ADP + Phosphate + H+ + Undecaprenyl-diphospho-N-acetylmuramoyl-(N-acetylglucosamine)-L-alanyl-D-glutaminyl-meso-2,6-diaminopimeloyl-D-alanyl-D-alanine in the cytosol. Undecaprenyl-diphospho-N-acetylmuramoyl-(N-acetylglucosamine)- (EC 6.3.1.2), no gene assigned.
- H2O + GA1 -> Galactose + GA2 in the cytosol. Gal-beta1->3GalNAc-beta1->4Gal-beta1->4Glc-beta1->1'Cer (EC 3.2.1.23), no gene assigned.
- H2O + GA2 -> N-Acetyl-D-chondrosamine + LacCer in the cytosol. beta-D-Galactosyl-1,4-beta-D-glucosylceramide (EC 3.2.1.52), no gene assigned.
- H2O + GQ1 -> Neu5Ac + GT1b in the cytosol. Acylneuraminyl hydrolase (EC 3.2.1.18), no gene assigned.
- H2O + GT1b -> Neu5Ac + GD1b in the cytosol. rxn03467 (EC 3.2.1.18), no gene assigned.
- trans-3-Chloro-2-propene-1-ol -> 2 H+ + 3-Chloroallyl aldehyde in the cytosol. rxn03548 (EC 1.1.1.1), no gene assigned.
- H2O + 3-Chloroallyl aldehyde -> 3 H+ + cis-3-Chloroacrylic acid in the cytosol. ADPglucose:sn-glycerol-3-phosphate 2-beta-D-glucosyltransferase (EC 1.2.1.3), no gene assigned.
- cis-3-Chloro-2-propene-1-ol -> 2 H+ + 3-Chloroallyl aldehyde in the cytosol. rxn03549 (EC 1.1.1.1), no gene assigned.
- Isopentenyldiphosphate + all-trans-Hexaprenyl diphosphate -> PPi + all-trans-Heptaprenyl diphosphate in the cytosol. trans-hexaprenyltranstransferase (EC 2.5.1.30), no gene assigned.
- NADPH + H+ + 2-Aminomalonate semialdehyde -> NADP + L-Serine in the cytosol. L-serine:NADP+ 3-oxidoreductase (EC 1.1.1.276), no gene assigned.
- L-Serine + CDP-diacylglycerol -> CMP + phosphatidylserine (Ecoli) in the cytosol. Phosphatidylserine syntase (Ecoli) (EC 2.7.8.8), no gene assigned.
- H+ + phosphatidylserine (Ecoli) -> CO2 + Phosphatidylethanolamine (Ecoli) in the cytosol. Phosphatidylserine decarboxylase (Ecoli) (EC 4.1.1.65), no gene assigned.
- dTDP-4-oxo-6-deoxy-D-glucose <-> dTDP-3-oxo-6-deoxy-D-glucose in the cytosol. rxn04286, no gene assigned.
- NADPH + H+ + GDP-4-keto-6-L-deoxygalactose -> NADP + GDP-L-fucose in the cytosol. rxn04866 (EC 1.1.1.271), no gene assigned.
- NADH + H+ + L-Sorbose -> NAD + L-Iditol in the cytosol. L-iditol:NAD+ 2-oxidoreductase (EC 1.1.1.14), no gene assigned.
- NADPH + H+ + CoA-disulfide -> NADP + 2 CoA in the cytosol. CoA:NADP+ oxidoreductase (EC 1.8.1.14), no gene assigned.
- Isopentenyldiphosphate + all trans Decaprenyl diphosphate -> PPi + Bactoprenyl diphosphate in the cytosol. di-trans,poly-cis-decaprenyl-diphosphate:isopentenyl-diphosphate (EC 2.5.1.31), no gene assigned.
- Undecaprenyl-diphospho-N-acetylmuramoyl--N-acetylglucosamine-L-ala-D-glu-meso-2-6-diaminopimeloyl-D-ala-D-ala + two linked disacharide pentapeptide murein units (uncrosslinked, middle of chain) <-> Bactoprenyl diphosphate + three linked disacharide pentapeptide murein units (uncrosslinked, middle of chain) in the cytosol. murein polymerizing transglycosylase 2 (three linked units), no gene assigned.
- three linked disacharide pentapeptide murein units (uncrosslinked, middle of chain) <-> 2 D-Alanine + three disacharide linked murein units (pentapeptide crosslinked tetrapeptide (A2pm->D-ala) tetrapeptide corsslinked tetrapeptide (A2pm->D-ala)) (middle of chain) in the cytosol. murein crosslinking transpeptidase 1A:(A2pm->D-ala) (periplasm), no gene assigned.
- H2O + two disacharide linked murein units, pentapeptide crosslinked tetrapeptide (A2pm->D-ala) (middle of chain) <-> D-Alanine + two disacharide linked murein units, tetrapeptide corsslinked tetrapeptide (A2pm->D-ala) (middle of chain) in the cytosol. murein D,D-carboxypeptidase (murein5px4p) (periplasm) (EC 3.4.16.4), no gene assigned.
- H2O + three disacharide linked murein units (pentapeptide crosslinked tetrapeptide (A2pm->D-ala) tetrapeptide corsslinked tetrapeptide (A2pm->D-ala)) (middle of chain) <-> D-Alanine + three disacharide linked murein units (tetrapeptide crosslinked tetrapeptide (A2pm->D-ala) & tetrapeptide corsslinked tetrapeptide (A2pm->D-ala)) (middle of chain) in the cytosol. murein D,D-carboxypeptidase (murein5px4px4p) (periplasm) (EC 3.4.16.4), no gene assigned.
- H2O + two linked disacharide pentapeptide murein units (uncrosslinked, middle of chain) <-> D-Alanine + two linked disacharide pentapeptide and tetrapeptide murein units (uncrosslinked, middle of chain) in the cytosol. murein D,D-carboxypeptidase (murein5p5p) (periplasm) (EC 3.4.16.4), no gene assigned.
- H2O + two linked disacharide pentapeptide and tetrapeptide murein units (uncrosslinked, middle of chain) <-> D-Alanine + two linked disacharide tetrapeptide murein units (uncrosslinked, middle of chain) in the cytosol. murein D,D-carboxypeptidase (murein5p4p) (periplasm) (EC 3.4.16.4), no gene assigned.